One subsystem of AGORA2 Acinetobacter baumannii AB 2008 15 34 7, a genome-scale metabolic model of Acinetobacter baumannii AB 2008 15 34 7, version 2.01: 27 reactions and 32 genes.

1. trans-4-Hydroxy-L-proline 2-epimerase, EC 5.1.1.8
   trans-4-hydroxy-L-proline <=> cis-4-Hydroxy-D-proline  (cytosol)
   Genes: B751_RS0106280

2. cis-4-Hydroxy-D-proline:oxygen oxidoreductase (deaminating), EC 1.4.3.3
   cis-4-Hydroxy-D-proline + O2 => 1-Pyrroline-4-hydroxy-2-carboxylate + Hydrogen peroxide + H+  (cytosol)
   Genes: B751_RS0106275

3. 1-Pyrroline-4-hydroxy-2-carboxylate aminohydrolase (decyclizing), EC 3.5.4.22
   1-Pyrroline-4-hydroxy-2-carboxylate + H2O + H+ <=> 2,5-Dioxopentanoate + Ammonium  (cytosol)
   Genes: B751_RS0106295

4. 5-deoxyadenosine nuclosidase
   5-Deoxyadenosine + H2O => 5-deoxyribose + Adenine  (cytosol)

5. acetylglutamate kinase, EC 2.7.2.8
   N-acetyl-L-glutamate(2-) + ATP => N-acetyl-L-gamma-glutamyl phosphate(3-) + ADP  (cytosol)
   Genes: 1221255.3.3249_19_1.peg

6. acetylornithine transaminase, EC 2.6.1.11
   N(2)-acetyl-L-ornithine + 2-Oxoglutarate <=> 2-acetamido-5-oxopentanoate + L-glutamate  (cytosol)
   Genes: 1221255.3.1291_7.peg

7. glutamate 5-kinase, EC 2.7.2.11
   ATP + L-glutamate => ADP + L-Glutamate 5-phosphate  (cytosol)
   Genes: 1221255.3.470.peg

8. Glutamate-5-semialdehyde dehydrogenase, reversible, EC 1.2.1.41
   L-Glutamate 5-phosphate + H+ + NADPH <=> L-Glutamate 5-semialdehyde + NADP+ + phosphate  (cytosol)
   Genes: 1221255.3.2253.peg

9. Adenosylmethionine Decarboxylase, EC 4.1.1.50
   S-Adenosyl-L-methionine + H+ => S-Adenosylmethioninamine + CO2  (cytosol)

10. allophanate hydrolase, EC 3.5.1.54
   Allophanate + H2O + 3 H+ => 2 CO2 + 2 Ammonium  (cytosol)
   Genes: B751_RS0108840 or (B751_RS0114455 and B751_RS0114455)

11. Arginine deiminase, EC 3.5.3.6
   L-arginine + H2O => L-citrulline + Ammonium  (cytosol)

12. Arginine succinyltransferase, EC 2.3.1.109
   L-arginine + Succinyl-CoA => CoA + H+ + N2-Succinyl-L-arginine  (cytosol)
   Genes: B751_RS0113055

13. Succinylarginine dihydrolase, EC 2.6.1.69
   2 H2O + 2 H+ + N2-Succinyl-L-arginine => CO2 + 2 Ammonium + N2-Succinyl-L-ornithine  (cytosol)
   Genes: B751_RS0113065

14. Succinylornithine transaminase, EC 2.6.1.81
   2-Oxoglutarate + N2-Succinyl-L-ornithine => L-glutamate + N2-Succinyl-L-glutamate 5-semialdehyde  (cytosol)
   Genes: B751_RS0113050

15. Succinylglutamic semialdehyde dehydrogenase, EC 1.2.1.71
   H2O + NAD+ + N2-Succinyl-L-glutamate 5-semialdehyde => 2 H+ + NADH + N2-Succinyl-L-glutamate  (cytosol)
   Genes: B751_RS0113060

16. Succinylglutamate desuccinylase, EC 3.5.1.96
   H2O + N2-Succinyl-L-glutamate => L-glutamate + Succinate  (cytosol)
   Genes: B751_RS0113070

17. Carbamate kinase, EC 2.7.2.2
   ATP + CO2 + Ammonium <=> ADP + Carbamoyl phosphate + 2 H+  (cytosol)

18. L-Erythro-4-Hydroxyglutamate:2-Oxoglutarate Aminotransferase, EC 2.6.1.1
   2-Oxoglutarate + erythro-4-hydroxy-L-glutamate(1-) => 4-hydroxy-2-oxoglutarate(2-) + L-glutamate  (cytosol)
   Genes: B751_RS0102315 or B751_RS0119260 or B751_RS0107580 or B751_RS0110615 or B751_RS0107405

19. 2-dehydro-3-deoxy-phosphogluconate aldolase, EC 4.1.2.14
   4-hydroxy-2-oxoglutarate(2-) <=> glyoxylate + Pyruvate  (cytosol)
   Genes: B751_RS0111695 and B751_RS0111695

20. methylthioadenosine nucleosidase, EC 3.2.2.16
   5-Methylthioadenosine + H2O => 5-Methylthio-D-ribose + Adenine  (cytosol)
   Genes: B751_RS0117840 and B751_RS0117840

21. ornithine cyclodeaminase, EC 4.3.1.12
   Ornithine => Ammonium + L-proline  (cytosol)
   Genes: 1221255.3.920.peg

22. L-ProlineNADP+ 5-oxidoreductase, EC 1.5.1.2
   NADP+ + L-proline <=> 1-Pyrroline-5-carboxylate + 2 H+ + NADPH  (cytosol)
   Genes: B751_RS0110360 or B751_RS0114710

23. L-ProlineNAD+ 5-Oxidoreductase, EC 1.5.1.2, 1.5.99.8
   NAD+ + L-proline => 1-Pyrroline-5-carboxylate + 2 H+ + NADH  (cytosol)
   Genes: B751_RS0110360 or B751_RS0114710

24. Proline Dehydrogenase, EC 1.5.-.-, 1.5.99.8
   FAD + L-proline => 1-Pyrroline-5-carboxylate + FADH2 + H+  (cytosol)
   Genes: B751_RS0101390

25. ornithine transaminase, EC 2.6.1.13
   2-Oxoglutarate + Ornithine => L-Glutamate 5-semialdehyde + L-glutamate  (cytosol)

26. Proline dehydrogenase (trans-4-Hydroxy-L-proline), EC 1.5.99.8
   trans-4-hydroxy-L-proline + FAD <=> L-1-Pyrroline-3-hydroxy-5-carboxylate + FADH2 + H+  (cytosol)
   Genes: B751_RS0101390

27. urease, EC 3.5.1.5
   H2O + 2 H+ + Urea => CO2 + 2 Ammonium  (cytosol)
   Genes: (B751_RS0108495 and B751_RS0108500 and B751_RS0108505) or (B751_RS0108520 and B751_RS0108510 and B751_RS0108515 and B751_RS0108490)

Subsystem: Arginine and proline metabolism